Pathway: Fatty acid metabolism - Bartonella sp. A1379B
KEGG pathway bara01212
Organism: Bartonella sp. A1379B (Prokaryotes > Bacteria > Alphaproteobacteria > Bartonella)
Derived from the reference map by orthology, which does not show that the pathway is active here.
Class: Pathway map

## Fatty acid biosynthesis, elongation (module M00083, complete in this genome)
Step 1: Acetyl-[acyl-carrier protein] + Malonyl-[acyl-carrier protein] => Acetoacetyl-[acp]. Acetyl-[acyl-carrier protein] + Malonyl-[acyl-carrier protein] <=> Acetoacetyl-[acp] + CO2 + Acyl-carrier protein (R04355, EC 2.3.1.179, 2.3.1.41). Catalysed by 3-oxoacyl-[acyl-carrier-protein] synthase I: BA1379B_000090; 3-oxoacyl-[acyl-carrier-protein] synthase II: BA1379B_004370, BA1379B_004380, BA1379B_007160.
Step 2: Acetoacetyl-[acp] => (3R)-3-Hydroxybutanoyl-[acyl-carrier protein]. (3R)-3-Hydroxybutanoyl-[acyl-carrier protein] + NADP+ <=> Acetoacetyl-[acp] + NADPH + H+ (R04533, EC 1.1.1.100). Catalysed by 3-oxoacyl-[acyl-carrier protein] reductase: BA1379B_007180.
Step 3: (3R)-3-Hydroxybutanoyl-[acyl-carrier protein] => But-2-enoyl-[acyl-carrier protein]. (3R)-3-Hydroxybutanoyl-[acyl-carrier protein] <=> But-2-enoyl-[acyl-carrier protein] + H2O (R04428, EC 4.2.1.59). Catalysed by 3-hydroxyacyl-[acyl-carrier protein] dehydratase / trans-2-decenoyl-[acyl-carrier protein] isomerase: BA1379B_000100; 3-hydroxyacyl-[acyl-carrier-protein] dehydratase: BA1379B_004020.
Step 4: But-2-enoyl-[acyl-carrier protein] => Butyryl-[acp]. Butyryl-[acp] + NAD+ <=> But-2-enoyl-[acyl-carrier protein] + NADH + H+ (R04429, EC 1.3.1.9). Catalysed by enoyl-[acyl-carrier protein] reductase I: BA1379B_000080, BA1379B_008270. Alternatively: Butyryl-[acp] + NADP+ <=> But-2-enoyl-[acyl-carrier protein] + NADPH + H+ (R04430, EC 1.3.1.10). Catalysed by enoyl-[acyl-carrier protein] reductase I: BA1379B_000080, BA1379B_008270.
Step 5: Butyryl-[acp] + Malonyl-[acyl-carrier protein] => 3-Oxohexanoyl-[acp]. Butyryl-[acp] + Malonyl-[acyl-carrier protein] <=> 3-Oxohexanoyl-[acp] + CO2 + Acyl-carrier protein (R04952, EC 2.3.1.179, 2.3.1.41). Catalysed by 3-oxoacyl-[acyl-carrier-protein] synthase I: BA1379B_000090; 3-oxoacyl-[acyl-carrier-protein] synthase II: BA1379B_004370, BA1379B_004380, BA1379B_007160.
Step 6: 3-Oxohexanoyl-[acp] => (3R)-3-Hydroxyhexanoyl-[acyl-carrier protein]. (3R)-3-Hydroxyhexanoyl-[acyl-carrier protein] + NADP+ <=> 3-Oxohexanoyl-[acp] + NADPH + H+ (R04953, EC 1.1.1.100). Catalysed by 3-oxoacyl-[acyl-carrier protein] reductase: BA1379B_007180.
Step 7: (3R)-3-Hydroxyhexanoyl-[acyl-carrier protein] => trans-Hex-2-enoyl-[acp]. (3R)-3-Hydroxyhexanoyl-[acyl-carrier protein] <=> trans-Hex-2-enoyl-[acp] + H2O (R04954, EC 4.2.1.59). Catalysed by 3-hydroxyacyl-[acyl-carrier protein] dehydratase / trans-2-decenoyl-[acyl-carrier protein] isomerase: BA1379B_000100; 3-hydroxyacyl-[acyl-carrier-protein] dehydratase: BA1379B_004020.
Step 8: trans-Hex-2-enoyl-[acp] => Hexanoyl-[acp]. Hexanoyl-[acp] + NAD+ <=> trans-Hex-2-enoyl-[acp] + NADH + H+ (R04955, EC 1.3.1.9). Catalysed by enoyl-[acyl-carrier protein] reductase I: BA1379B_000080, BA1379B_008270. Alternatively: Hexanoyl-[acp] + NADP+ <=> trans-Hex-2-enoyl-[acp] + NADPH + H+ (R04956, EC 1.3.1.10). Catalysed by enoyl-[acyl-carrier protein] reductase I: BA1379B_000080, BA1379B_008270.
Step 9: Hexanoyl-[acp] + Malonyl-[acyl-carrier protein] => 3-Oxooctanoyl-[acp]. Hexanoyl-[acp] + Malonyl-[acyl-carrier protein] <=> 3-Oxooctanoyl-[acp] + CO2 + Acyl-carrier protein (R04957, EC 2.3.1.179, 2.3.1.41). Catalysed by 3-oxoacyl-[acyl-carrier-protein] synthase I: BA1379B_000090; 3-oxoacyl-[acyl-carrier-protein] synthase II: BA1379B_004370, BA1379B_004380, BA1379B_007160.
Step 10: 3-Oxooctanoyl-[acp] => (3R)-3-Hydroxyoctanoyl-[acyl-carrier protein]. (3R)-3-Hydroxyoctanoyl-[acyl-carrier protein] + NADP+ <=> 3-Oxooctanoyl-[acp] + NADPH + H+ (R04536, EC 1.1.1.100). Catalysed by 3-oxoacyl-[acyl-carrier protein] reductase: BA1379B_007180.
Step 11: (3R)-3-Hydroxyoctanoyl-[acyl-carrier protein] => trans-Oct-2-enoyl-[acp]. (3R)-3-Hydroxyoctanoyl-[acyl-carrier protein] <=> trans-Oct-2-enoyl-[acp] + H2O (R04537, EC 4.2.1.59). Catalysed by 3-hydroxyacyl-[acyl-carrier protein] dehydratase / trans-2-decenoyl-[acyl-carrier protein] isomerase: BA1379B_000100; 3-hydroxyacyl-[acyl-carrier-protein] dehydratase: BA1379B_004020.
Step 12: trans-Oct-2-enoyl-[acp] => Octanoyl-[acp]. Octanoyl-[acp] + NAD+ <=> trans-Oct-2-enoyl-[acp] + NADH + H+ (R04958, EC 1.3.1.9). Catalysed by enoyl-[acyl-carrier protein] reductase I: BA1379B_000080, BA1379B_008270. Alternatively: Octanoyl-[acp] + NADP+ <=> trans-Oct-2-enoyl-[acp] + NADPH + H+ (R04959, EC 1.3.1.10). Catalysed by enoyl-[acyl-carrier protein] reductase I: BA1379B_000080, BA1379B_008270.
Step 13: Octanoyl-[acp] + Malonyl-[acyl-carrier protein] => 3-Oxodecanoyl-[acp]. Octanoyl-[acp] + Malonyl-[acyl-carrier protein] <=> 3-Oxodecanoyl-[acp] + CO2 + Acyl-carrier protein (R04960, EC 2.3.1.179, 2.3.1.41). Catalysed by 3-oxoacyl-[acyl-carrier-protein] synthase I: BA1379B_000090; 3-oxoacyl-[acyl-carrier-protein] synthase II: BA1379B_004370, BA1379B_004380, BA1379B_007160.
Step 14: 3-Oxodecanoyl-[acp] => (3R)-3-Hydroxydecanoyl-[acyl-carrier protein]. (3R)-3-Hydroxydecanoyl-[acyl-carrier protein] + NADP+ <=> 3-Oxodecanoyl-[acp] + NADPH (R04534, EC 1.1.1.100). Catalysed by 3-oxoacyl-[acyl-carrier protein] reductase: BA1379B_007180.
Step 15: (3R)-3-Hydroxydecanoyl-[acyl-carrier protein] => trans-Dec-2-enoyl-[acp]. (3R)-3-Hydroxydecanoyl-[acyl-carrier protein] <=> trans-Dec-2-enoyl-[acp] + H2O (R04535, EC 4.2.1.59). Catalysed by 3-hydroxyacyl-[acyl-carrier protein] dehydratase / trans-2-decenoyl-[acyl-carrier protein] isomerase: BA1379B_000100; 3-hydroxyacyl-[acyl-carrier-protein] dehydratase: BA1379B_004020.
Step 16: trans-Dec-2-enoyl-[acp] => Decanoyl-[acp]. Decanoyl-[acp] + NAD+ <=> trans-Dec-2-enoyl-[acp] + NADH + H+ (R04961, EC 1.3.1.9). Catalysed by enoyl-[acyl-carrier protein] reductase I: BA1379B_000080, BA1379B_008270. Alternatively: Decanoyl-[acp] + NADP+ <=> trans-Dec-2-enoyl-[acp] + NADPH + H+ (R04962, EC 1.3.1.10). Catalysed by enoyl-[acyl-carrier protein] reductase I: BA1379B_000080, BA1379B_008270.
Step 17: Decanoyl-[acp] + Malonyl-[acyl-carrier protein] => 3-Oxododecanoyl-[acp]. Decanoyl-[acp] + Malonyl-[acyl-carrier protein] <=> 3-Oxododecanoyl-[acp] + CO2 + Acyl-carrier protein (R04963, EC 2.3.1.179, 2.3.1.41). Catalysed by 3-oxoacyl-[acyl-carrier-protein] synthase I: BA1379B_000090; 3-oxoacyl-[acyl-carrier-protein] synthase II: BA1379B_004370, BA1379B_004380, BA1379B_007160.
Step 18: 3-Oxododecanoyl-[acp] => (3R)-3-Hydroxydodecanoyl-[acyl-carrier protein]. (3R)-3-Hydroxydodecanoyl-[acyl-carrier protein] + NADP+ <=> 3-Oxododecanoyl-[acp] + NADPH + H+ (R04964, EC 1.1.1.100). Catalysed by 3-oxoacyl-[acyl-carrier protein] reductase: BA1379B_007180.
Step 19: (3R)-3-Hydroxydodecanoyl-[acyl-carrier protein] => trans-Dodec-2-enoyl-[acp]. (3R)-3-Hydroxydodecanoyl-[acyl-carrier protein] <=> trans-Dodec-2-enoyl-[acp] + H2O (R04965, EC 4.2.1.59). Catalysed by 3-hydroxyacyl-[acyl-carrier protein] dehydratase / trans-2-decenoyl-[acyl-carrier protein] isomerase: BA1379B_000100; 3-hydroxyacyl-[acyl-carrier-protein] dehydratase: BA1379B_004020.
Step 20: trans-Dodec-2-enoyl-[acp] => Dodecanoyl-[acyl-carrier protein]. Dodecanoyl-[acyl-carrier protein] + NAD+ <=> trans-Dodec-2-enoyl-[acp] + NADH + H+ (R04724, EC 1.3.1.9). Catalysed by enoyl-[acyl-carrier protein] reductase I: BA1379B_000080, BA1379B_008270. Alternatively: Dodecanoyl-[acyl-carrier protein] + NADP+ <=> trans-Dodec-2-enoyl-[acp] + NADPH + H+ (R04725, EC 1.3.1.10). Catalysed by enoyl-[acyl-carrier protein] reductase I: BA1379B_000080, BA1379B_008270.
Step 21: Dodecanoyl-[acyl-carrier protein] + Malonyl-[acyl-carrier protein] => 3-Oxotetradecanoyl-[acp]. Dodecanoyl-[acyl-carrier protein] + Malonyl-[acyl-carrier protein] <=> 3-Oxotetradecanoyl-[acp] + CO2 + Acyl-carrier protein (R04726, EC 2.3.1.179, 2.3.1.41). Catalysed by 3-oxoacyl-[acyl-carrier-protein] synthase I: BA1379B_000090; 3-oxoacyl-[acyl-carrier-protein] synthase II: BA1379B_004370, BA1379B_004380, BA1379B_007160.
Step 22: 3-Oxotetradecanoyl-[acp] => (3R)-3-Hydroxytetradecanoyl-[acyl-carrier protein]. (3R)-3-Hydroxytetradecanoyl-[acyl-carrier protein] + NADP+ <=> 3-Oxotetradecanoyl-[acp] + NADPH + H+ (R04566, EC 1.1.1.100). Catalysed by 3-oxoacyl-[acyl-carrier protein] reductase: BA1379B_007180.
Step 23: (3R)-3-Hydroxytetradecanoyl-[acyl-carrier protein] => trans-Tetradec-2-enoyl-[acp]. (3R)-3-Hydroxytetradecanoyl-[acyl-carrier protein] <=> trans-Tetradec-2-enoyl-[acp] + H2O (R04568, EC 4.2.1.59). Catalysed by 3-hydroxyacyl-[acyl-carrier protein] dehydratase / trans-2-decenoyl-[acyl-carrier protein] isomerase: BA1379B_000100; 3-hydroxyacyl-[acyl-carrier-protein] dehydratase: BA1379B_004020.
Step 24: trans-Tetradec-2-enoyl-[acp] => Tetradecanoyl-[acp]. Tetradecanoyl-[acp] + NAD+ <=> trans-Tetradec-2-enoyl-[acp] + NADH + H+ (R04966, EC 1.3.1.9). Catalysed by enoyl-[acyl-carrier protein] reductase I: BA1379B_000080, BA1379B_008270. Alternatively: Tetradecanoyl-[acp] + NADP+ <=> trans-Tetradec-2-enoyl-[acp] + NADPH + H+ (R04967, EC 1.3.1.10). Catalysed by enoyl-[acyl-carrier protein] reductase I: BA1379B_000080, BA1379B_008270.
Step 25: Tetradecanoyl-[acp] + Malonyl-[acyl-carrier protein] => 3-Oxohexadecanoyl-[acp]. Tetradecanoyl-[acp] + Malonyl-[acyl-carrier protein] <=> 3-Oxohexadecanoyl-[acp] + CO2 + Acyl-carrier protein (R04968, EC 2.3.1.179, 2.3.1.41). Catalysed by 3-oxoacyl-[acyl-carrier-protein] synthase I: BA1379B_000090; 3-oxoacyl-[acyl-carrier-protein] synthase II: BA1379B_004370, BA1379B_004380, BA1379B_007160.
Step 26: 3-Oxohexadecanoyl-[acp] => (3R)-3-Hydroxypalmitoyl-[acyl-carrier protein]. (3R)-3-Hydroxypalmitoyl-[acyl-carrier protein] + NADP+ <=> 3-Oxohexadecanoyl-[acp] + NADPH + H+ (R04543, EC 1.1.1.100). Catalysed by 3-oxoacyl-[acyl-carrier protein] reductase: BA1379B_007180.
Step 27: (3R)-3-Hydroxypalmitoyl-[acyl-carrier protein] => trans-Hexadec-2-enoyl-[acp]. (3R)-3-Hydroxypalmitoyl-[acyl-carrier protein] <=> trans-Hexadec-2-enoyl-[acp] + H2O (R04544, EC 4.2.1.59). Catalysed by 3-hydroxyacyl-[acyl-carrier protein] dehydratase / trans-2-decenoyl-[acyl-carrier protein] isomerase: BA1379B_000100; 3-hydroxyacyl-[acyl-carrier-protein] dehydratase: BA1379B_004020.
Step 28: trans-Hexadec-2-enoyl-[acp] => Hexadecanoyl-[acp]. Hexadecanoyl-[acp] + NAD+ <=> trans-Hexadec-2-enoyl-[acp] + NADH + H+ (R04969, EC 1.3.1.9). Catalysed by enoyl-[acyl-carrier protein] reductase I: BA1379B_000080, BA1379B_008270. Alternatively: Hexadecanoyl-[acp] + NADP+ <=> trans-Hexadec-2-enoyl-[acp] + NADPH + H+ (R04970, EC 1.3.1.10). Catalysed by enoyl-[acyl-carrier protein] reductase I: BA1379B_000080, BA1379B_008270.

## Fatty acid biosynthesis, initiation (module M00082, complete in this genome)
Step 1: Acetyl-CoA => Malonyl-CoA. ATP + Acetyl-CoA + HCO3- <=> ADP + Orthophosphate + Malonyl-CoA (R00742, EC 6.4.1.2). Catalysed by acetyl-CoA carboxylase, biotin carboxylase subunit: BA1379B_004700; acetyl-CoA carboxylase carboxyl transferase subunit alpha: BA1379B_012040; acetyl-CoA carboxylase carboxyl transferase subunit beta: BA1379B_012650; acetyl-CoA carboxylase biotin carboxyl carrier protein: BA1379B_004690.
Step 2: Malonyl-CoA => Malonyl-[acyl-carrier protein]. Malonyl-CoA + Acyl-carrier protein <=> CoA + Malonyl-[acyl-carrier protein] (R01626, EC 2.3.1.39). Catalysed by [acyl-carrier-protein] S-malonyltransferase: BA1379B_007190.
Step 3: From the substrate of step 1: Acetyl-CoA => Acetyl-[acyl-carrier protein]. Reaction R01624. No gene is listed for this step.
Step 4: Acetyl-[acyl-carrier protein] + Malonyl-[acyl-carrier protein] => Acetoacetyl-[acp]. Reaction R04355 (BA1379B_000090, BA1379B_004370, BA1379B_004380, BA1379B_007160), as in step 1 of module M00083.
Alternative to steps 3-4: Acetyl-CoA + Malonyl-[acyl-carrier protein] => Acetoacetyl-[acp]. Acetyl-CoA + Malonyl-[acyl-carrier protein] <=> Acetoacetyl-[acp] + CoA + CO2 (R10707, EC 2.3.1.180). Catalysed by 3-oxoacyl-[acyl-carrier-protein] synthase III: BA1379B_004550.

## Further reactions
Hexadecanoyl-[acp] => 3-Oxostearoyl-[acp]. Hexadecanoyl-[acp] + Malonyl-[acyl-carrier protein] <=> 3-Oxostearoyl-[acp] + Acyl-carrier protein + CO2 (R07762, EC 2.3.1.179, 2.3.1.41). Catalysed by 3-oxoacyl-[acyl-carrier-protein] synthase I: BA1379B_000090; 3-oxoacyl-[acyl-carrier-protein] synthase II: BA1379B_004370, BA1379B_004380, BA1379B_007160.
3-Oxostearoyl-[acp] => (3R)-3-Hydroxyoctadecanoyl-[acyl-carrier protein]. 3-Oxostearoyl-[acp] + NADPH + H+ <=> (3R)-3-Hydroxyoctadecanoyl-[acyl-carrier protein] + NADP+ (R07763, EC 1.1.1.100). Catalysed by 3-oxoacyl-[acyl-carrier protein] reductase: BA1379B_007180.
(3R)-3-Hydroxyoctadecanoyl-[acyl-carrier protein] => (2E)-Octadecenoyl-[acp]. (3R)-3-Hydroxyoctadecanoyl-[acyl-carrier protein] <=> (2E)-Octadecenoyl-[acp] + H2O (R07764, EC 2.3.1.-, 4.2.1.-). Catalysed by 3-hydroxyacyl-[acyl-carrier-protein] dehydratase: BA1379B_004020.
(2E)-Octadecenoyl-[acp] => Octadecanoyl-[acyl-carrier protein]. (2E)-Octadecenoyl-[acp] + NADH + H+ <=> Octadecanoyl-[acyl-carrier protein] + NAD+ (R07765, EC 1.3.1.9). Catalysed by enoyl-[acyl-carrier protein] reductase I: BA1379B_000080, BA1379B_008270.

## Modules complete in this genome
Fatty acid biosynthesis, initiation (M00082)
Fatty acid biosynthesis, elongation (M00083)

## Related pathways
Citrate cycle (TCA cycle)
